Biosynthesis of cofactors - Xiamenia xianingshaonis
KEGG pathway ebz01240
Organism: Xiamenia xianingshaonis (Prokaryotes > Bacteria > Actinomycetota > Xiamenia)
Genes are placed on KEGG's reference pathway by orthology. The organism may not use every step.
Class: Pathway map

Pyrimidine ribonucleotide biosynthesis, UMP => UDP/UTP,CDP/CTP (module M00052, complete in this genome)
1. UMP <=> UDP. ATP + UMP <=> ADP + UDP (R00158, EC 2.7.4.22). Catalysed by uridylate kinase: J7S26_07480.
2. UDP <=> UTP. ATP + UDP <=> ADP + UTP (R00156, EC 2.7.4.6). Catalysed by nucleoside-diphosphate kinase: ndk (J7S26_03385).
3. UTP => CTP. ATP + UTP + Ammonia <=> ADP + Orthophosphate + CTP (R00571, EC 6.3.4.2). Catalysed by CTP synthase: J7S26_02135. Alternatively: ATP + UTP + L-Glutamine + H2O <=> ADP + Orthophosphate + CTP + L-Glutamate (R00573, EC 6.3.4.2). Catalysed by CTP synthase: J7S26_02135.
4. CTP <=> CDP. ATP + CDP <=> ADP + CTP (R00570, EC 2.7.4.6). Catalysed by nucleoside-diphosphate kinase: ndk.

Coenzyme A biosynthesis, pantothenate => CoA (module M00120, complete in this genome)
1. Pantothenate => D-4'-Phosphopantothenate. ATP + Pantothenate <=> ADP + D-4'-Phosphopantothenate (R03018, EC 2.7.1.33). Catalysed by type III pantothenate kinase: J7S26_00310.
2. D-4'-Phosphopantothenate => (R)-4'-Phosphopantothenoyl-L-cysteine. CTP + D-4'-Phosphopantothenate + L-Cysteine <=> CMP + Diphosphate + (R)-4'-Phosphopantothenoyl-L-cysteine (R04231, EC 6.3.2.5). Catalysed by phosphopantothenoylcysteine decarboxylase / phosphopantothenate---cysteine ligase: coaBC (J7S26_04410).
3. (R)-4'-Phosphopantothenoyl-L-cysteine => Pantetheine 4'-phosphate. (R)-4'-Phosphopantothenoyl-L-cysteine <=> Pantetheine 4'-phosphate + CO2 (R03269, EC 4.1.1.36). Catalysed by phosphopantothenoylcysteine decarboxylase / phosphopantothenate---cysteine ligase: coaBC.
4. Pantetheine 4'-phosphate => Dephospho-CoA. ATP + Pantetheine 4'-phosphate <=> Diphosphate + Dephospho-CoA (R03035, EC 2.7.7.3). Catalysed by pantetheine-phosphate adenylyltransferase: coaD (J7S26_03520).
5. Dephospho-CoA => CoA. ATP + Dephospho-CoA <=> ADP + CoA (R00130, EC 2.7.1.24). Catalysed by dephospho-CoA kinase: coaE (J7S26_01410).

Adenine ribonucleotide biosynthesis, IMP => ADP,ATP (module M00049, complete in this genome)
1. IMP => N6-(1,2-Dicarboxyethyl)-AMP. GTP + IMP + L-Aspartate <=> GDP + Orthophosphate + N6-(1,2-Dicarboxyethyl)-AMP (R01135, EC 6.3.4.4). Catalysed by adenylosuccinate synthase: J7S26_08440.
2. N6-(1,2-Dicarboxyethyl)-AMP => AMP. N6-(1,2-Dicarboxyethyl)-AMP <=> Fumarate + AMP (R01083, EC 4.3.2.2). Catalysed by adenylosuccinate lyase: J7S26_06360.
3. AMP => ADP. ATP + AMP <=> 2 ADP (R00127, EC 2.7.4.3). Catalysed by adenylate kinase: J7S26_05735.
4. ADP => ATP. ATP + NDP <=> ADP + Nucleoside triphosphate (R00331, EC 2.7.4.6). Catalysed by nucleoside-diphosphate kinase: ndk.

C1-unit interconversion, prokaryotes (module M00140, complete in this genome)
1. Tetrahydrofolate => 5,10-Methylenetetrahydrofolate. 5,10-Methylenetetrahydrofolate + Glycine + H2O <=> Tetrahydrofolate + L-Serine (R00945, EC 2.1.2.1). Catalysed by glycine hydroxymethyltransferase: J7S26_01655.
2. 5,10-Methylenetetrahydrofolate <=> 5,10-Methenyltetrahydrofolate. 5,10-Methylenetetrahydrofolate + NADP+ <=> 5,10-Methenyltetrahydrofolate + NADPH (R01220, EC 1.5.1.5). Catalysed by methylenetetrahydrofolate dehydrogenase (NADP+) / methenyltetrahydrofolate cyclohydrolase: J7S26_00325.
3. 5,10-Methenyltetrahydrofolate <=> 10-Formyltetrahydrofolate. 5,10-Methenyltetrahydrofolate + H2O <=> 10-Formyltetrahydrofolate + H+ (R01655, EC 3.5.4.9). Catalysed by methylenetetrahydrofolate dehydrogenase (NADP+) / methenyltetrahydrofolate cyclohydrolase: J7S26_00325; methenyltetrahydrofolate cyclohydrolase: J7S26_00320.
4. 10-Formyltetrahydrofolate => Tetrahydrofolate. Tetrahydrofolate + Formate + ATP <=> ADP + Orthophosphate + 10-Formyltetrahydrofolate (R00943, EC 6.3.4.3). Catalysed by formate--tetrahydrofolate ligase: J7S26_00315.

Pimeloyl-ACP biosynthesis, BioC-BioH pathway, malonyl-ACP => pimeloyl-ACP (module M00572, partly present)
1. Malonyl-[acyl-carrier protein] => Malonyl-[acp] methyl ester. Reaction R09543. No gene is listed for this step.
2. Malonyl-[acp] methyl ester => 3-Ketoglutaryl-[acp] methyl ester. Malonyl-[acp] methyl ester + Malonyl-[acyl-carrier protein] <=> 3-Ketoglutaryl-[acp] methyl ester + CO2 + Acyl-carrier protein (R10115, EC 2.3.1.179). Catalysed by 3-oxoacyl-[acyl-carrier-protein] synthase II: fabF (J7S26_05120).
3. 3-Ketoglutaryl-[acp] methyl ester => 3-Hydroxyglutaryl-[acp] methyl ester. 3-Ketoglutaryl-[acp] methyl ester + NADPH + H+ <=> 3-Hydroxyglutaryl-[acp] methyl ester + NADP+ (R10116, EC 1.1.1.100). Catalysed by 3-oxoacyl-[acyl-carrier protein] reductase: fabG (J7S26_05125).
4. 3-Hydroxyglutaryl-[acp] methyl ester => Enoylglutaryl-[acp] methyl ester. 3-Hydroxyglutaryl-[acp] methyl ester <=> Enoylglutaryl-[acp] methyl ester + H2O (R10117, EC 4.2.1.59). Catalysed by 3-hydroxyacyl-[acyl-carrier-protein] dehydratase: fabZ (J7S26_05115).
5. Enoylglutaryl-[acp] methyl ester => Glutaryl-[acp] methyl ester. Reaction R10118. No gene is listed for this step.
6. Glutaryl-[acp] methyl ester => 3-Ketopimeloyl-[acp] methyl ester. Glutaryl-[acp] methyl ester + Malonyl-[acyl-carrier protein] <=> 3-Ketopimeloyl-[acp] methyl ester + CO2 + Acyl-carrier protein (R10119, EC 2.3.1.179). Catalysed by 3-oxoacyl-[acyl-carrier-protein] synthase II: fabF.
7. 3-Ketopimeloyl-[acp] methyl ester => 3-Hydroxypimeloyl-[acp] methyl ester. 3-Ketopimeloyl-[acp] methyl ester + NADPH + H+ <=> 3-Hydroxypimeloyl-[acp] methyl ester + NADP+ (R10120, EC 1.1.1.100). Catalysed by 3-oxoacyl-[acyl-carrier protein] reductase: fabG.
8. 3-Hydroxypimeloyl-[acp] methyl ester => Enoylpimeloyl-[acp] methyl ester. 3-Hydroxypimeloyl-[acp] methyl ester <=> Enoylpimeloyl-[acp] methyl ester + H2O (R10121, EC 4.2.1.59). Catalysed by 3-hydroxyacyl-[acyl-carrier-protein] dehydratase: fabZ.
9. Enoylpimeloyl-[acp] methyl ester => Pimeloyl-[acyl-carrier protein] methyl ester. Reaction R10122. No gene is listed for this step.
10. Pimeloyl-[acyl-carrier protein] methyl ester => Pimeloyl-[acyl-carrier protein]. Reaction R09725. No gene is listed for this step.

De novo pyrimidine biosynthesis, glutamine (+ PRPP) => UMP (module M00051, partly present)
1. L-Glutamine => Carbamoyl phosphate. Reaction R00575. No gene is listed for this step.
2. Carbamoyl phosphate => N-Carbamoyl-L-aspartate. Carbamoyl phosphate + L-Aspartate <=> Orthophosphate + N-Carbamoyl-L-aspartate (R01397, EC 2.1.3.2). Catalysed by aspartate carbamoyltransferase catalytic subunit: J7S26_04000.
3. N-Carbamoyl-L-aspartate => (S)-Dihydroorotate. (S)-Dihydroorotate + H2O <=> N-Carbamoyl-L-aspartate (R01993, EC 3.5.2.3). Catalysed by dihydroorotase: J7S26_04005.
4. (S)-Dihydroorotate => Orotate. (S)-Dihydroorotate + NAD+ <=> Orotate + H+ + NADH (R01869, EC 1.3.1.14). Catalysed by dihydroorotate dehydrogenase (NAD+) catalytic subunit: J7S26_04025.
5. Orotate + 5-Phospho-alpha-D-ribose 1-diphosphate => Orotidine 5'-phosphate. Orotidine 5'-phosphate + Diphosphate <=> Orotate + 5-Phospho-alpha-D-ribose 1-diphosphate (R01870, EC 2.4.2.10). Catalysed by orotate phosphoribosyltransferase: pyrE (J7S26_03620).
6. Orotidine 5'-phosphate => UMP. Orotidine 5'-phosphate <=> UMP + CO2 (R00965, EC 4.1.1.23). Catalysed by orotidine-5'-phosphate decarboxylase: pyrF (J7S26_04030).

Pantothenate biosynthesis, valine/L-aspartate => pantothenate (module M00119, partly present)
1. L-Valine <=> 3-Methyl-2-oxobutanoic acid. L-Valine + 2-Oxoglutarate <=> 3-Methyl-2-oxobutanoic acid + L-Glutamate (R01214, EC 2.6.1.42). Catalysed by branched-chain amino acid aminotransferase: J7S26_05345.
2. 3-Methyl-2-oxobutanoic acid => 2-Dehydropantoate. 5,10-Methylenetetrahydrofolate + 3-Methyl-2-oxobutanoic acid + H2O <=> Tetrahydrofolate + 2-Dehydropantoate (R01226, EC 2.1.2.11). Catalysed by 3-methyl-2-oxobutanoate hydroxymethyltransferase: panB (J7S26_02700).
3. 2-Dehydropantoate => (R)-Pantoate. Reaction R02472. No gene is listed for this step.
4. New starting compound: L-Aspartate => beta-Alanine. Reaction R00489. No gene is listed for this step.
5. (R)-Pantoate + beta-Alanine => Pantothenate. ATP + (R)-Pantoate + beta-Alanine <=> AMP + Diphosphate + Pantothenate (R02473, EC 6.3.2.1). Catalysed by pantoate--beta-alanine ligase: J7S26_02705.

Further reactions
  2-Succinylbenzoyl-CoA => 1,4-Dihydroxy-2-naphthoyl-CoA. 2-Succinylbenzoyl-CoA <=> 1,4-Dihydroxy-2-naphthoyl-CoA + H2O (R07263, EC 4.1.3.36). Catalysed by naphthoate synthase: menB (J7S26_00180).
  L-Glutamate => L-Glutamyl-tRNA(Glu). tRNA(Glu) + L-Glutamate + ATP <=> L-Glutamyl-tRNA(Glu) + Diphosphate + AMP (R05578, EC 6.1.1.17). Catalysed by glutamyl-tRNA synthetase: J7S26_04165, gluQ (J7S26_04330).
  1,4-Dihydroxy-2-naphthoate + all-trans-Polyprenyl diphosphate => Demethylmenaquinol. all-trans-Polyprenyl diphosphate + 1,4-Dihydroxy-2-naphthoate <=> Demethylmenaquinol + Diphosphate + CO2 (R10757, EC 2.5.1.74). Catalysed by 1,4-dihydroxy-2-naphthoate polyprenyltransferase: J7S26_04295.
  Demethylmenaquinol => Menaquinol. Demethylmenaquinol + S-Adenosyl-L-methionine <=> Menaquinol + S-Adenosyl-L-homocysteine (R09736, EC 2.1.1.163). Catalysed by demethylmenaquinone methyltransferase / 2-methoxy-6-polyprenyl-1,4-benzoquinol methylase: J7S26_08070.
  2-Methoxy-6-all-trans-polyprenyl-1,4-benzoquinol => 5-Methoxy-2-methyl-3-(all-trans-polyprenyl)benzene-1,4-diol. S-Adenosyl-L-methionine + 2-Methoxy-6-all-trans-polyprenyl-1,4-benzoquinol <=> S-Adenosyl-L-homocysteine + 5-Methoxy-2-methyl-3-(all-trans-polyprenyl)benzene-1,4-diol (R09737, EC 2.1.1.201). Catalysed by demethylmenaquinone methyltransferase / 2-methoxy-6-polyprenyl-1,4-benzoquinol methylase: J7S26_08070.
  Nicotinate D-ribonucleotide => Deamino-NAD+. ATP + Nicotinate D-ribonucleotide <=> Diphosphate + Deamino-NAD+ (R03005, EC 2.7.7.18). Catalysed by nicotinate-nucleotide adenylyltransferase: nadD (J7S26_05260).
  D-Glucose 1-phosphate => UDP-glucose. UTP + D-Glucose 1-phosphate <=> Diphosphate + UDP-glucose (R00289, EC 2.7.7.9). Catalysed by UTP--glucose-1-phosphate uridylyltransferase: J7S26_06415.
  UDP-glucose => UDP-glucuronate. UDP-glucose + H2O + 2 NAD+ <=> UDP-glucuronate + 2 NADH + 2 H+ (R00286, EC 1.1.1.22). Catalysed by UDPglucose 6-dehydrogenase: J7S26_02390.
  2-Oxo-3-hydroxy-4-phosphobutanoate <=> O-Phospho-4-hydroxy-L-threonine. O-Phospho-4-hydroxy-L-threonine + 2-Oxoglutarate <=> 2-Oxo-3-hydroxy-4-phosphobutanoate + L-Glutamate (R05085, EC 2.6.1.52). Catalysed by phosphoserine aminotransferase: serC (J7S26_02800).
  Dethiobiotin => Biotin. Dethiobiotin + Sulfur donor + 2 S-Adenosyl-L-methionine + 2 e- + 2 H+ <=> Biotin + 2 L-Methionine + 2 5'-Deoxyadenosine (R01078, EC 2.8.1.6). Catalysed by biotin synthase: hydE (J7S26_07245).
  GTP => (8S)-3',8-Cyclo-7,8-dihydroguanosine 5'-triphosphate. GTP + S-Adenosyl-L-methionine + Reduced acceptor <=> (8S)-3',8-Cyclo-7,8-dihydroguanosine 5'-triphosphate + 5'-Deoxyadenosine + L-Methionine + Acceptor (R09394, EC 4.1.99.22). Catalysed by GTP 3',8-cyclase: moaA (J7S26_02140).
  (8S)-3',8-Cyclo-7,8-dihydroguanosine 5'-triphosphate => Precursor Z. (8S)-3',8-Cyclo-7,8-dihydroguanosine 5'-triphosphate + H2O <=> Precursor Z + Diphosphate (R11372, EC 4.6.1.17). Catalysed by cyclic pyranopterin monophosphate synthase: moaC (J7S26_02145).
  D-Ribose 5-phosphate + D-Glyceraldehyde 3-phosphate + L-Glutamine => Pyridoxal phosphate. D-Ribose 5-phosphate + D-Glyceraldehyde 3-phosphate + L-Glutamine <=> Pyridoxal phosphate + L-Glutamate + 3 H2O + Orthophosphate (R10089, EC 4.3.3.6). Catalysed by pyridoxal 5'-phosphate synthase pdxS subunit: pdxS (J7S26_01430); pyridoxal 5'-phosphate synthase pdxT subunit: pdxT (J7S26_01425).
  GTP => 7,8-Dihydroneopterin 3'-triphosphate. GTP + H2O <=> 7,8-Dihydroneopterin 3'-triphosphate + Formate (R00424, EC 3.5.4.16). Catalysed by GTP cyclohydrolase IA: folE (J7S26_00145).
  7,8-Dihydroneopterin 3'-triphosphate => 6-Pyruvoyltetrahydropterin. 7,8-Dihydroneopterin 3'-triphosphate <=> 6-Pyruvoyltetrahydropterin + Triphosphate (R04286, EC 4.2.3.12). Catalysed by 6-pyruvoyltetrahydropterin/6-carboxytetrahydropterin synthase: J7S26_05310.
  Pyridoxal <=> Pyridoxal phosphate. ATP + Pyridoxal <=> ADP + Pyridoxal phosphate (R00174, EC 2.7.1.35). Catalysed by pyridoxine kinase: J7S26_00640.
  L-Methionine => S-Adenosyl-L-methionine. Orthophosphate + Diphosphate + S-Adenosyl-L-methionine <=> ATP + L-Methionine + H2O (R00177, EC 2.5.1.6). Catalysed by S-adenosylmethionine synthetase: metK (J7S26_04180).
  Nicotinate => Nicotinate D-ribonucleotide. Nicotinate D-ribonucleotide + Diphosphate + ADP + Orthophosphate <=> Nicotinate + 5-Phospho-alpha-D-ribose 1-diphosphate + ATP + H2O + H+ (R01724, EC 6.3.4.21). Catalysed by nicotinate phosphoribosyltransferase: J7S26_05540.
  Pyridoxine <=> Pyridoxine phosphate. ATP + Pyridoxine <=> ADP + Pyridoxine phosphate (R01909, EC 2.7.1.35). Catalysed by pyridoxine kinase: J7S26_00640.
  L-Cysteine => [Enzyme]-S-sulfanylcysteine. [Enzyme]-cysteine + L-Cysteine <=> [Enzyme]-S-sulfanylcysteine + L-Alanine (R07460, EC 2.8.1.7). Catalysed by cysteine desulfurase: J7S26_02880.

Modules complete in this genome
  Adenine ribonucleotide biosynthesis, IMP => ADP,ATP (M00049)
  Pyrimidine ribonucleotide biosynthesis, UMP => UDP/UTP,CDP/CTP (M00052)
  C1-unit interconversion, prokaryotes (M00140)
  Coenzyme A biosynthesis, pantothenate => CoA (M00120)
  Pyridoxal phosphate biosynthesis, R5P + glyceraldehyde-3P + glutamine => pyridoxal-P (M00916)
